Cardiolipin Biosynthesis CL(22:5(7Z,10Z,13Z,16Z,19Z)/16:0/20:4(5Z,8Z,11Z,14Z)/20:4(5Z,8Z,11Z,14Z)) (SMP0234135)

Organism: Homo sapiens
Category: Metabolite Pathway / Metabolic

Description
Cardiolipin (CL) is an important component of the inner mitochondrial membrane where it constitutes about 20% of the total lipid composition. It is essential for the optimal function of numerous enzymes that are involved in mitochondrial energy metabolism (Wikipedia). Cardiolipin biosynthesis occurs mainly in the mitochondria, but there also exists an alternative synthesis route for CDP-diacylglycerol that takes place in the endoplasmic reticulum. This second route may supplement this pathway. All membrane-localized enzymes are coloured dark green in the image. First, dihydroxyacetone phosphate (or glycerone phosphate) from glycolysis is used by the cytosolic enzyme glycerol-3-phosphate dehydrogenase [NAD(+)] to synthesize sn-glycerol 3-phosphate. Second, the mitochondrial outer membrane enzyme glycerol-3-phosphate acyltransferase esterifies an acyl-group to the sn-1 position of sn-glycerol 3-phosphate to form 1-acyl-sn-glycerol 3-phosphate (lysophosphatidic acid or LPA). Third, the enzyme 1-acyl-sn-glycerol-3-phosphate acyltransferase converts LPA into phosphatidic acid (PA or 1,2-diacyl-sn-glycerol 3-phosphate) by esterifying an acyl-group to the sn-2 position of the glycerol backbone. PA is then transferred to the inner mitochondrial membrane to continue cardiolipin synthesis. Fourth, magnesium-dependent phosphatidate cytidylyltransferase catalyzes the conversion of PA into CDP-diacylglycerol. Fifth, CDP-diacylglycerol--glycerol-3-phosphate 3-phosphatidyltransferase synthesizes phosphatidylglycerophosphate (PGP). Sixth, phosphatidylglycerophosphatase and protein-tyrosine phosphatase dephosphorylates PGP to form phosphatidylglycerol (PG). Last, cardiolipin synthase catalyzes the synthesis of cardiolipin by transferring a phosphatidyl group from a second CDP-diacylglycerol to PG. It requires a divalent metal cation cofactor.

Reactions among these elements
1. Cytidine triphosphate + PA(22:5(7Z,10Z,13Z,16Z,19Z)/16:0) => Pyrophosphate + CDP-DG(22:5(7Z,10Z,13Z,16Z,19Z)/16:0); catalyst: Phosphatidate cytidylyltransferase 2 (CDS2)
2. Dihydroxyacetone phosphate + NADH => Glycerol 3-phosphate + NAD; catalyst: Glycerol-3-phosphate dehydrogenase [NAD(+)], cytoplasmic (GPD1)
3. CDP-DG(22:5(7Z,10Z,13Z,16Z,19Z)/16:0) + Glycerol 3-phosphate => PGP(22:5(7Z,10Z,13Z,16Z,19Z)/16:0) + Cytidine monophosphate; catalyst: CDP-diacylglycerol--glycerol-3-phosphate 3-phosphatidyltransferase, mitochondrial (PGS1)
4. Clupanodonoyl-CoA + Glycerol 3-phosphate => Coenzyme A + LysoPA(22:5(7Z,10Z,13Z,16Z,19Z)/0:0); catalyst: Glycerol-3-phosphate acyltransferase (GPAM)

Proteins
Glycerol-3-phosphate dehydrogenase [NAD(+)], cytoplasmic (GPD1, P21695); 1-Acyl-sn-glycerol-3-phosphate acyltransferase epsilon (AGPAT5, Q9NUQ2); Phosphatidate cytidylyltransferase 2 (CDS2, O95674); CDP-diacylglycerol--glycerol-3-phosphate 3-phosphatidyltransferase, mitochondrial (PGS1, Q32NB8); Phosphatidylglycerophosphatase and protein-tyrosine phosphatase 1 (PTPMT1, Q8WUK0); Cardiolipin synthase (CRLS1, Q9UJA2); Glycerol-3-phosphate acyltransferase

Genes in the diagram
GPAM

Metabolites
CDP-DG(20:4(5Z,8Z,11Z,14Z)/20:4(5Z,8Z,11Z,14Z)); CDP-DG(22:5(7Z,10Z,13Z,16Z,19Z)/16:0); Clupanodonoyl-CoA; Coenzyme A; Cytidine monophosphate; Cytidine triphosphate; Dihydroxyacetone phosphate; Glycerol 3-phosphate; Hydrogen Ion; LysoPA(22:5(7Z,10Z,13Z,16Z,19Z)/0:0); NAD; NADH; PA(22:5(7Z,10Z,13Z,16Z,19Z)/16:0); PG(16:0/16:0); PGP(22:5(7Z,10Z,13Z,16Z,19Z)/16:0); Phosphate; Pyrophosphate; Water

References
PMID 16678169, PMID 21173190, PMID 22409430, PMID 18238778, PMID 16460752, PMID 24549054, PMID 7772607, PMID 14702039, PMID 17974005